Model Exported from COBRA Toolbox (sybirg/S12_gem): queuosine biosynthesis
Organism: an organism or community that the file does not name
4 reactions and 4 genes.

- preQ0 + 2 NADPH + 3 H+ -> preQ1 + 2 NADP+ in the unknownCompartment1. 7-cyano-7-deazaguanine reductase, encoded by RPPX_RS18130.
- preQ1 + 16S rRNA guanine -> guanine + a 7-aminomethyl-7-deazaguanine at position 34 of a tRNA containing GUN anticodon in the unknownCompartment1. tRNA-guanine transglycosylase, encoded by RPPX_RS04945.
- S-Adenosyl-L-methionine + a 7-aminomethyl-7-deazaguanine at position 34 of a tRNA containing GUN anticodon -> adenine + L-methionine + H+ + a tRNA epoxyqueuosine in the unknownCompartment1. tRNA preQ134 S-adenosylmethionine ribosyltransferase-isomerase, encoded by RPPX_RS04950.
- A(H2) + a tRNA epoxyqueuosine -> an oxidized electron carrier + H2O + a queuosine34 in tRNA in the unknownCompartment1. epoxyqueuosine reductase, encoded by RPPX_RS12005.

Genes: RPPX_RS18130, RPPX_RS12005, RPPX_RS04945, RPPX_RS04950